1496.5035.PATRIC.KEGGprot.bhi (csbl/cdifficile_diet_interactions): Glucosinolate biosynthesis
Organism: an organism or community that the file does not name
6 reactions and 1 gene.
The model file names no subsystems; reactions are grouped by the subsystem or pathway that their identifiers have in BiGG, VMH, KEGG or MetaCyc, so a group may be only a fragment of its pathway.
Identifiers like cdf:CD630_09900 are KEGG genes, often of other species, which seem to stand in for this genome's matching genes.

1. 2-(2'-methylthio)ethylmalate hydroxymutase (rxn13975_c), EC 5.4.4.-
   2-(2'-Methylthio)ethylmalate <-> 3-(2'-Methylthio)ethylmalate  (cytosol)
   Genes: cdf:CD630_09900

2. 2-(3'-methylthio)heptylmalate hydroxymutase (rxn14156_c), EC 5.4.4.-
   2-(7'-Methylthio)heptylmalate <-> 3-(7'-Methylthio)heptylmalate  (cytosol)
   Genes: cdf:CD630_09900

3. 2-(3'-methylthio)butylmalate hydroxymutase (rxn14059_c), EC 5.4.4.-
   2-(4'-Methylthio)butylmalate <-> 3-(4'-Methylthio)butylmalate  (cytosol)
   Genes: cdf:CD630_09900

4. 2-(3'-methylthio)pentylmalate hydroxymutase (rxn14278_c), EC 5.4.4.-
   2-(5'-Methylthio)pentylmalate <-> 3-(5'-Methylthio)pentylmalate  (cytosol)
   Genes: cdf:CD630_09900

5. 2-(3'-methylthio)hexylmalate hydroxymutase (rxn13995_c), EC 5.4.4.-
   2-(6'-Methylthio)hexylmalate <-> 3-(6'-Methylthio)hexylmalate  (cytosol)
   Genes: cdf:CD630_09900

6. 2-(3'-methylthio)propylmalate hydroxymutase (rxn14248_c), EC 5.4.4.-
   2-(3'-Methylthio)propylmalate <-> 3-(3'-Methylthio)propylmalate  (cytosol)
   Genes: cdf:CD630_09900